eciML1515-isozyme (HanhanXioyoge/ECOMAP): Alanine and Aspartate Metabolism
Organism: Escherichia coli str. K-12 substr. MG1655
4 reactions and 4 genes.
The model file names no subsystems; reactions are grouped by the subsystem or pathway that their identifiers have in BiGG, VMH, KEGG or MetaCyc, so a group may be only a fragment of its pathway.

reaction | equation | compartment | EC | gene rule | PMID
ASNNpp: L-asparaginase | L-Asparagine [periplasm] + H2O [periplasm] + 0.231806 prot_pool [cytosol] → L-Aspartate [periplasm] + Ammonium [periplasm] | several | 3.5.1.38, 3.5.5.4, 3.5.1.1 | ansB | -
ASNS1: Asparagine synthase (glutamine-hydrolysing) | L-Aspartate + ATP + L-Glutamine + H2O + 2.86271 prot_pool → AMP + L-Asparagine + L-Glutamate + H+ + Diphosphate | cytosol | 6.3.5.4 | asnB | -
ASPT: L-aspartase | L-Aspartate + 0.0807963 prot_pool → Fumarate + Ammonium | cytosol | 4.3.1.1 | aspA | -
DAAD: D-Amino acid dehydrogenase | D-Alanine + FAD + H2O + 9.10076 prot_pool → FADH2 + Ammonium + Pyruvate | cytosol | 1.4.99.1 | dadA | -

Genes: ansB, asnB, aspA, dadA